Amino sugar and nucleotide sugar metabolism in Homo sapiens
Subsystem of blankName (QuantitativeBiology/ai-hackathon-humangem), a genome-scale metabolic model of Homo sapiens. It holds 38 reactions and 32 genes.

1. MAR03986
   2 chitin-component + H2O → chitobiose  (extracellular)
   Genes: CHIT1 or CHIA
   Evidence: PMID 17267599

2. chitobiose N-acetylglucosaminohydrolase, EC 3.2.1.52
   chitobiose + H2O → 2 N-acetylglucosamine  (lysosome)
   Genes: HEXB or HEXD or HEXA
   Evidence: PMID 10481922, 2423070, 6219664, 758959

3. UDP-D-glucuronate carboxy-lyase (UDP-D-xylose-forming), EC 4.1.1.35
   H+ + UDP-glucuronate → CO2 + UDP-xylose  (endoplasmic reticulum)
   Genes: UXS1
   Evidence: PMID 11877387

4. ATP:D-glucosamine 6-phosphotransferase, EC 2.7.1.1
   ATP + glucosamine → ADP + glucosamine-6-phosphate + H+  (cytosol)
   Genes: GCK or HKDC1 or HK1 or HK2 or HK3
   Evidence: PMID 16906315, 7061426, 7150652, 8717435

5. D-glucosamine-6-phosphate aminohydrolase (ketol isomerizing), EC 3.5.99.6
   glucosamine-6-phosphate + H2O → fructose-6-phosphate + H+ + NH3  (cytosol)
   Genes: GNPDA1 or GNPDA2
   Evidence: PMID 10481053, 12965206, 14484386, 7577655

6. L-glutamine:D-fructose-6-phosphate isomerase (deaminating), EC 2.6.1.16
   fructose-6-phosphate + glutamine → glucosamine-6-phosphate + glutamate  (cytosol)
   Genes: GFPT2 or GFPT1
   Evidence: PMID 10806197, 1247594

7. acetyl-CoA:D-glucosamine-6-phosphate N-acetyltransferase, EC 2.3.1.4
   acetyl-CoA + glucosamine-6-phosphate → CoA + H+ + N-acetylglucosamine-6-phosphate  (cytosol)
   Genes: GNPNAT1
   Evidence: PMID 10777580, 13428743, 2390284

8. N-Acetyl-D-glucosamine-6-phosphate amidohydrolase, EC 3.5.1.25
   H2O + N-acetylglucosamine-6-phosphate → acetate + glucosamine-6-phosphate  (cytosol)
   Genes: AMDHD2 or CEMP1

9. MAR04631, EC 5.4.2.3
   N-acetylglucosamine-6-phosphate → N-acetylglucosamine-1-phosphate  (cytosol)
   Genes: PGM3
   Evidence: PMID 11004509, 1149741

10. MAR04158, EC 2.7.7.23
   H+ + N-acetylglucosamine-1-phosphate + UTP → PPi + UDP-N-acetylglucosamine  (cytosol)
   Genes: UAP1 or UAP1L1
   Evidence: PMID 6303311

11. UDP-N-acetyl-D-glucosamine 4-epimerase, EC 5.1.3.7
   UDP-N-acetyl-D-galactosamine ⇌ UDP-N-acetylglucosamine  (cytosol)
   Genes: GALE
   Evidence: PMID 11841944, 2820646, 656081

12. UDP-N-acetyl-D-glucosamine 2-epimerase, EC 5.1.3.14
   H2O + UDP-N-acetylglucosamine → H+ + N-acetyl-D-mannosamine + UDP  (cytosol)
   Genes: GNE
   Evidence: PMID 10431835, 15748884, 3740419, 4337336, 5063602, 5417402, 9305887, 9305888

13. N-acetyl-D-glucosamine 2-epimerase, EC 5.1.3.8
   N-acetyl-D-mannosamine ⇌ N-acetylglucosamine  (cytosol)
   Genes: RENBP
   Evidence: PMID 10502668, 11098137, 3977862, 3995085, 6303311, 9990133

14. ATP:N-acetyl-D-glucosamine 6-phosphotransferase, EC 2.7.1.59
   ATP + N-acetylglucosamine → ADP + H+ + N-acetylglucosamine-6-phosphate  (cytosol)
   Genes: NAGK
   Evidence: PMID 10824116, 9523722

15. ATP:N-acyl-D-mannosamine 6-phosphotransferase, EC 2.7.1.60
   ATP + N-acetyl-D-mannosamine → ADP + H+ + N-acetylmannosamine-6-phosphate  (cytosol)
   Genes: GNE
   Evidence: PMID 10431835, 6303311

16. phosphoenolpyruvate:N-acetyl-D-mannosamine-6-phosphate C-(1-carboxyvinyl)transferase (phosphate-hydrolysing, 2-carboxy-2-oxoethyl-forming), EC 2.5.1.56, 2.5.1.57
   H2O + N-acetylmannosamine-6-phosphate + PEP → N-acetylneuraminate-9-phosphate + Pi  (cytosol)
   Genes: NANS
   Evidence: PMID 10749855, 11886839, 3977862, 6093772

17. N-Acetylneuraminate 9-phosphate phosphohydrolase, EC 3.1.3.29
   H2O + N-acetylneuraminate-9-phosphate → N-acetylneuraminate + Pi  (cytosol)
   Genes: NANP
   Evidence: PMID 16237198, 6093772, 6651781

18. N-acetylneuraminate,ferrocytochrome-b5:oxygen oxidoreductase (N-acetyl-hydroxylating), EC 1.14.18.2
   H+ + N-acetylneuraminate + NADH + O2 → H2O + NAD+ + neungc  (cytosol)
   Evidence: PMID 11522391, 12192086

19. CTP:N-glycoloylneuraminate cytidylyltransferase, EC 2.7.7.43
   CTP + neungc → CMP-neuNGc + PPi  (cytosol)
   Genes: CMAS
   Evidence: PMID 1577759, 422125, 4288894, 4803836, 9689047

20. CMP-N-acetylneuraminate,ferrocytochrome-b5:oxygen oxidoreductase (N-acetyl-hydroxylating), EC 1.14.18.2
   CMP-neuNGc + H2O + NAD+ → CMP-N-acetylneuraminate + H+ + NADH + O2  (cytosol)
   Evidence: PMID 11211935, 2249689, 8112313

21. MAR04534, EC 1.14.18.2
   CMP-neuNGc + H2O + NADP+ → CMP-N-acetylneuraminate + H+ + NADPH + O2  (cytosol)
   Evidence: PMID 10052592, 1964451, 2249689

22. N-Acetylneuraminate pyruvate-lyase (N-acetyl-D-mannosamine-forming)
   N-acetyl-D-mannosamine + pyruvate ⇌ N-acetylneuraminate  (cytosol)
   Genes: NPL

23. CTP:N-acetylneuraminate cytidylyltransferase, EC 2.7.7.43
   CTP + N-acetylneuraminate → CMP-N-acetylneuraminate + PPi  (cytosol)
   Genes: CMAS

24. UDP-N-acetyl-D-glucosamine 2-epimerase, EC 5.1.3.14
   H2O + UDP-N-acetylglucosamine → H+ + N-acetyl-D-mannosamine + UDP  (endoplasmic reticulum)
   Genes: GNE
   Evidence: PMID 10431835, 15748884, 3740419, 4337336, 5063602, 5417402, 9305887, 9305888

25. CTP:N-acetylneuraminate cytidylyltransferase, EC 2.7.7.43
   CTP + N-acetylneuraminate → CMP-N-acetylneuraminate + PPi  (nucleus)
   Genes: CMAS
   Evidence: PMID 6084482, 9689047

26. dTTP:alpha-D-glucose-1-phosphate thymidylyltransferase
   dTTP + glucose-1-phosphate + H+ → dTDP-glucose + PPi  (cytosol)

27. dTDPglucose 4,6-hydro-lyase, EC 4.2.1.46
   dTDP-glucose → 4,6-dideoxy-4-oxo-dTDP-D-glucose + H2O  (cytosol)
   Genes: TGDS

28. dTDP-4-dehydro-6-deoxy-alpha-D-glucose 3,5-epimerase
   4,6-dideoxy-4-oxo-dTDP-D-glucose → dTDP-4-dehydro-6-deoxy-L-mannose  (cytosol)

29. dTDP-beta-L-rhamnose:NADP+ 4-oxidoreductase
   dTDP-4-dehydro-6-deoxy-L-mannose + H+ + NADPH → dTDP-6-deoxy-L-mannose + NADP+  (cytosol)

30. dTDPglucose 4-epimerase, EC 5.1.3.2
   dTDP-galactose ⇌ dTDP-glucose  (cytosol)
   Genes: GALE

31. MAR08366
   ATP + N-acetylgalactosamine → ADP + H+ + N-acetylgalactosamine-1-phosphate  (cytosol)

32. UTP:N-acetyl-alpha-D-galactosamine-1-phosphate uridylyltransferase
   H+ + N-acetylgalactosamine-1-phosphate + UTP → PPi + UDP-N-acetyl-D-galactosamine  (cytosol)

33. MAR08367
   ITP + N-acetylgalactosamine → H+ + IDP + N-acetylgalactosamine-1-phosphate  (cytosol)

34. MAR08371
   H2O + mannose-6-phosphate + PEP → 3-deoxy-D-glycero-D-galacto-2-nonulosonic acid-9-phosphate + Pi  (cytosol)
   Genes: NANS

35. MAR08372
   3-deoxy-D-glycero-D-galacto-2-nonulosonic acid-9-phosphate + H2O → 3-deoxy-D-glycero-D-galacto-2-nonulosonic acid + Pi  (cytosol)

36. chitobiose N-acetylglucosaminohydrolase, EC 3.2.1.14
   chitin-component + H2O → N-acetylglucosamine  (cytosol)
   Genes: MANSC1 or CHI3L1 or CHIT1 or CHIA

37. chitobiose N-acetylglucosaminohydrolase, EC 3.2.1.14
   chitin-component + H2O → N-acetylglucosamine  (extracellular)
   Genes: CHIA

38. UDP-D-glucuronate carboxy-lyase (UDP-D-xylose-forming), EC 4.1.1.35
   H+ + UDP-glucuronate → CO2 + UDP-xylose  (Golgi apparatus)
   Genes: UXS1